Dioxin degradation in Shigella boydii serotype 4 (strain Sb227)
Subsystem of Path2Models BMID000000141390, a genome-scale metabolic model of Shigella boydii serotype 4 (strain Sb227). It holds 6 reactions and 5 genes.
The model assigns no subsystems; reactions are grouped by the KEGG pathway of their KEGG reaction, so a group may be only a fragment of its pathway. Arrows are two-way because the pipeline did not curate directions.

1. acetaldehyde:NAD+ oxidoreductase (CoA-acetylating) (MNXR353_i), EC 1.2.1.10
   H(+) + NADH(2-) + acetyl-CoA(4-) ⇌ CoA + acetaldehyde + NAD(+)  (intracellular)
   Genes: SBO_1828 or SBO_2470 or MetaCyc_GJFL_1669_MONOMER or MetaCyc_GJFL_3585_MONOMER

2. biphenyl,NADH2:oxygen oxidoreductase (2,3-hydroxylating) (MNXR6788_i), EC 1.14.12.18
   H(+) + NADH(2-) + biphenyl + dioxygen ⇌ (1S,2R)-3-phenylcyclohexa-3,5-diene-1,2-diol + NAD(+)  (intracellular)
   Genes: SBO_2564

3. biphenyl,NADH:oxygen oxidoreductase (2,3-hydroxylating) (MNXR15995_i), EC 1.14.12.18
   H(+) + biphenyl + dioxygen + NADPH ⇌ (1S,2R)-3-phenylcyclohexa-3,5-diene-1,2-diol + NADP(+)  (intracellular)
   Genes: SBO_2564

4. R05262 (MNXR15994_i), EC 1.14.12.18
   H(+) + dioxygen + NADPH + 4-chlorobiphenyl ⇌ NADP(+) + (1S,2R)-3-(4-chlorophenyl)cyclohexa-3,5-diene-1,2-diol  (intracellular)
   Genes: SBO_2564

5. biphenyl,NADH:oxygen oxidoreductase (2,3-hydroxylating) (MNXR15993_i), EC 1.14.12.18
   H(+) + NADH(2-) + dioxygen + 4-chlorobiphenyl ⇌ (1S,2R)-3-(4-chlorophenyl)cyclohexa-3,5-diene-1,2-diol + NAD(+)  (intracellular)
   Genes: SBO_2564

6. 4-Oxalocrotonate carboxy-lyase (MNXR59375_i), EC 4.1.1.77
   H(+) + (3E)-2-oxohex-3-enedioate ⇌ CO(2) + 2-Hydroxy-2,4-pentadienoate  (intracellular)

Genes: SBO_1828, SBO_2470, MetaCyc_GJFL_1669_MONOMER, MetaCyc_GJFL_3585_MONOMER, SBO_2564